Murein Recycling in Wolbachia endosymbiont strain TRS of Brugia malayi
Subsystem of EMBL GEMs Wolbachia endosymbiont strain TRS of Brugia malayi, a genome-scale metabolic model of Wolbachia endosymbiont strain TRS of Brugia malayi. It holds 5 reactions and 4 genes.
The model file names no subsystems; reactions are grouped by the subsystem or pathway that their identifiers have in BiGG, VMH, KEGG or MetaCyc, so a group may be only a fragment of its pathway.

1. Murein D,D-endopeptidase (murein4px4p) (periplasm)
   H2O + Two disacharide linked murein units, tetrapeptide corsslinked tetrapeptide (A2pm->D-ala) (middle of chain) → Two linked disacharide tetrapeptide murein units (uncrosslinked, middle of chain)  (periplasm)

2. Murein L,D-endopeptidase (murein5px3p) (periplasm)
   H2O + Two disacharide linked murein units, pentapeptide corsslinked tripeptide (A2pm->A2pm) (middle of chain) → Two linked disacharide pentapeptide and tripeptide murein units (uncrosslinked, middle of chain)  (periplasm)
   Genes: WP_011256616.1 or WP_011256617.1 or WP_011256804.1 or WP_041571445.1

3. Murein lytic transglycosylase (murein4p3p) (periplasm)
   Two linked disacharide tetrapeptide and tripeptide murein units (uncrosslinked, middle of chain) → N-Acetyl-D-glucosamine(anhydrous)N-Acetylmuramyl-tripeptide + N-Acetyl-D-glucosamine(anhydrous)N-Acetylmuramyl-tetrapeptide  (periplasm)

4. N-Acetyl-D-glucosamine(anhydrous)N-Acetylmuramyl-tripeptide amidase (periplasm)
   N-Acetyl-D-glucosamine(anhydrous)N-Acetylmuramyl-tripeptide + H2O → L-alanine-D-glutamate-meso-2,6-diaminoheptanedioate + N-Acetyl-D-glucosamine(anhydrous)N-Acetylmuramic acid  (periplasm)

5. N-Acetyl-D-glucosamine(anhydrous)N-Acetylmuramyl-tetrapeptide amidase (periplasm)
   N-Acetyl-D-glucosamine(anhydrous)N-Acetylmuramyl-tetrapeptide + H2O → L-alanine-D-glutamate-meso-2,6-diaminoheptanedioate-D-alanine + N-Acetyl-D-glucosamine(anhydrous)N-Acetylmuramic acid  (periplasm)